727.972 (emmamglass/PATHGENN): Transport
Organism: Haemophilus influenzae
42 reactions.
The model file names no subsystems; reactions are grouped by the subsystem or pathway that their identifiers have in BiGG, VMH, KEGG or MetaCyc, so a group may be only a fragment of its pathway.

1. phosphate transport via ABC system (uptake, periplasm) (rxn09122_c), EC 3.6.3.27, 3.A.1.7.-, 7.3.2.1
   H2O [extracellular] + Phosphate [extracellular] + ATP [cytosol] → ADP [cytosol] + 2 Phosphate [cytosol] + H+ [cytosol]

2. guanosine transport via diffusion (extracellular to periplasm) (rxn08672_c)
   Guanosine [extracellular] ⇌ Guanosine [cytosol]

3. Folate Transport (Plasma Membrane) (rxn29888_c)
   Folate [extracellular] ⇌ Folate [cytosol]

4. Nonpolar-Amino-Acid-Transporting Atpase (rxn18585_c), EC 3.6.3.22
   L-Tryptophan [extracellular] + H2O [extracellular] + ATP [cytosol] → ADP [cytosol] + Phosphate [cytosol] + L-Tryptophan [cytosol] + H+ [cytosol]

5. Riboflavin permease (rxn05224_c)
   Riboflavin [extracellular] ⇌ Riboflavin [cytosol]

6. Vitamin B6 Transport (Plasma Membrane) (rxn13097_c)
   Pyridoxol [extracellular] ⇌ Pyridoxol [cytosol]

7. deoxycytidine transport via diffusion (extracellular to periplasm) (rxn08317_c)
   Deoxycytidine [extracellular] ⇌ Deoxycytidine [cytosol]

8. - (rxn32502_c)
   L-Glutamate [extracellular] + L-Proline [extracellular] ⇌ L-Glutamate [cytosol] + L-Proline [cytosol]

9. aspartate-glutamate peroxisomal shuttle (rxn09865_c)
   L-Glutamate [extracellular] + L-Aspartate [extracellular] ⇌ L-Glutamate [cytosol] + L-Aspartate [cytosol]

10. Nonpolar-Amino-Acid-Transporting Atpase (rxn05168_c), EC 3.6.3.22
   L-Valine [extracellular] + H2O [extracellular] + ATP [cytosol] → ADP [cytosol] + Phosphate [cytosol] + H+ [cytosol] + L-Valine [cytosol]

11. Tetrathionate Reductase (rxn13752_c)
   methymenaquinol 7 [extracellular] + Tetrathionate [extracellular] ⇌ methylmenaquinone 7 [cytosol] + 2 H2S2O3 [cytosol]

12. Sulfite Reductase (methylmenaquinone) (rxn13746_c)
   Sulfite [extracellular] + 3 methymenaquinol 7 [extracellular] ⇌ 3 H2O [cytosol] + H2S [cytosol] + 3 methylmenaquinone 7 [cytosol]

13. Biotin ABC transporter (rxn05223_c)
   BIOT [extracellular] + H2O [extracellular] + ATP [cytosol] → ADP [cytosol] + Phosphate [cytosol] + H+ [cytosol] + BIOT [cytosol]

14. Cotransport of L-histidine and H+ (rxn44825_c)
   2 H+ [extracellular] + 2 L-Histidine [extracellular] ⇌ 2 H+ [cytosol] + 2 L-Histidine [cytosol]

15. JM_Cre_733 (rxn34088_c)
   Oxaloacetate [extracellular] + Citrate [extracellular] + H+ [extracellular] ⇌ Oxaloacetate [cytosol] + H+ [cytosol] + Citrate [cytosol]

16. Cotransport of L-leucine and H+ (rxn46214_c)
   2 L-Leucine [extracellular] + 2 H+ [extracellular] ⇌ 2 H+ [cytosol] + 2 L-Leucine [cytosol]

17. Light_rxn_2 (rxn31585_c)
   3 ADP [cytosol] + 3 Phosphate [extracellular] + 14 H+ [extracellular] ⇌ 3 H2O [cytosol] + 3 ATP [cytosol] + 11 H+ [cytosol]

18. Oxaloacetate Decarboxylase (na pump) (rxn30509_c)
   Oxaloacetate [extracellular] + H+ [extracellular] + 2 Na+ [extracellular] ⇌ CO2 [cytosol] + Pyruvate [cytosol] + 2 Na+ [cytosol]

19. TRANS-RXN-227.cm (rxn29082_c)
   Citrulline [extracellular] ⇌ Citrulline [cytosol]

20. Cotransport of L-methionine and H+ (rxn47471_c)
   2 L-Methionine [extracellular] + 2 H+ [extracellular] ⇌ 2 L-Methionine [cytosol] + 2 H+ [cytosol]

21. sulfate transport exchange via proton symport (rxn10604_c)
   Sulfite [extracellular] + H+ [extracellular] ⇌ H+ [cytosol] + Sulfite [cytosol]

22. Abc-Type Manganese Permease Complex (rxn05149_c), EC 3.6.3.35, 3.A.1.15.-, 7.2.2.c
   Mn2+ [extracellular] + H2O [extracellular] + ATP [cytosol] ⇌ Mn2+ [cytosol] + ADP [cytosol] + Phosphate [cytosol] + H+ [cytosol]

23. Rxnbwi-115367.Ce (rxn05166_c)
   Co2+ [extracellular] + H2O [extracellular] + ATP [cytosol] ⇌ ADP [cytosol] + Phosphate [cytosol] + H+ [cytosol] + Co2+ [cytosol]

24. adenosine transport via diffusion (extracellular to periplasm) (rxn08069_c)
   Adenosine [extracellular] ⇌ Adenosine [cytosol]

25. Light_rxn_1 (rxn31584_c)
   2 NADPH [cytosol] + O2 [cytosol] + 14 H+ [cytosol] → 2 H2O [extracellular] + 2 NADP [cytosol] + 12 H+ [extracellular]

26. Mg2+-Importing Atpase (rxn08924_c), EC 3.6.3.2, 7.2.2.m
   H2O [extracellular] + ATP [cytosol] + Mg [extracellular] → ADP [cytosol] + Phosphate [cytosol] + H+ [cytosol] + Mg [cytosol]

27. Cotransport of L-phenylalanine and H+ (rxn40745_c)
   2 L-Phenylalanine [extracellular] + 2 H+ [extracellular] ⇌ 2 L-Phenylalanine [cytosol] + 2 H+ [cytosol]

28. D-fructose transport via diffusion (extracellular to periplasm) (rxn08537_c)
   D-Fructose [extracellular] ⇌ D-Fructose [cytosol]

29. Nicotinamide Transport (rxn10867_c)
   Nicotinamide [extracellular] ⇌ Nicotinamide [cytosol]

30. calcium efflux  via ABC system (rxn05513_c), EC 3.6.3.-, 3.6.3.8, 7.2.2.h
   H2O [extracellular] + ATP [cytosol] + Ca2+ [extracellular] ⇌ ADP [cytosol] + Phosphate [cytosol] + Ca2+ [cytosol] + H+ [cytosol]

31. Thiamine Transport Via Abc System (rxn05177_c), EC 7.6.2.p
   Thiamin [extracellular] + H2O [extracellular] + ATP [cytosol] → ADP [cytosol] + Phosphate [cytosol] + H+ [cytosol] + Thiamin [cytosol]

32. Cotransport of L-alanine and H+ (rxn47859_c)
   2 L-Alanine [extracellular] + 2 H+ [extracellular] ⇌ 2 L-Alanine [cytosol] + 2 H+ [cytosol]

33. Chloride/Proton Antiport (rxn08233_c)
   2 Cl- [extracellular] + H+ [extracellular] ⇌ H+ [cytosol] + 2 Cl- [cytosol]

34. Trans-Rxnbwi-115637.Ce.Maizeexp.Thr_Thr (rxn05300_c)
   H+ [extracellular] + L-Threonine [extracellular] ⇌ H+ [cytosol] + L-Threonine [cytosol]

35. Trans-Rxnbwi-115362.Ce.Maizeexp.Asn_Asn (rxn05220_c)
   L-Asparagine [extracellular] ⇌ L-Asparagine [cytosol]

36. sodium independent glutamine/arginine exchange (rxn27379_c)
   L-Arginine [extracellular] + L-Glutamine [extracellular] ⇌ L-Arginine [cytosol] + L-Glutamine [cytosol]

37. L-Lysine Transport Out Via Proton Antiport Reversible (rxn05305_c)
   L-Lysine [extracellular] + H+ [extracellular] ⇌ L-Lysine [cytosol] + H+ [cytosol]

38. Cotransport of L-serine and H+ (rxn42988_c)
   2 L-Serine [extracellular] + 2 H+ [extracellular] ⇌ 2 L-Serine [cytosol] + 2 H+ [cytosol]

39. Nonpolar-Amino-Acid-Transporting Atpase (rxn05179_c), EC 3.6.3.22
   L-Isoleucine [extracellular] + H2O [extracellular] + ATP [cytosol] → ADP [cytosol] + Phosphate [cytosol] + H+ [cytosol] + L-Isoleucine [cytosol]

40. Cotransport of L-cysteine and H+ (rxn47074_c)
   2 H+ [extracellular] + 2 L-Cysteine [extracellular] ⇌ 2 H+ [cytosol] + 2 L-Cysteine [cytosol]

41. ATP phosphohydrolase (polar-amino-acid-importing) (rxn18579_c), EC 3.6.3.21
   H2O [extracellular] + ATP [cytosol] + L-Tyrosine [extracellular] → ADP [cytosol] + Phosphate [cytosol] + H+ [cytosol] + L-Tyrosine [cytosol]

42. Cotransport of L-glycine and H+ (rxn42058_c)
   2 Glycine [extracellular] + 2 H+ [extracellular] ⇌ 2 Glycine [cytosol] + 2 H+ [cytosol]